Galactose metabolism in an organism or community that the file does not name
Subsystem of SRR9275175.asm1 (Gibbons-Lab/2021_microbiome_course_data), a genome-scale metabolic model of an organism or community that the file does not name. It holds 5 reactions and 4 genes.
The model file names no subsystems; reactions are grouped by the subsystem or pathway that their identifiers have in BiGG, VMH, KEGG or MetaCyc, so a group may be only a fragment of its pathway.

- D-Galactose 6-phosphate ⇌ D-Tagatose 6-phosphate in the cytosol. Galactose-6-phosphate isomerase, no gene assigned.
- CTP + D-Tagatose 6-phosphate → CDP + H+ + D-Tagatose 1,6-biphosphate in the cytosol. CT6PT, encoded by k141_125_79.
- D-Tagatose 6-phosphate + UTP → H+ + D-Tagatose 1,6-biphosphate + UDP in the cytosol. UT6PT, encoded by k141_125_79.
- Beta D-Galactose → D-Galactose in the cytosol. Aldose 1-epimerase (galactose) (EC 5.1.3.3), encoded by k141_17_20 or k141_70_12.
- H2O + Raffinose → D-Galactose + Sucrose in the cytosol. Raffinose galactohydrolase (EC 3.2.1.22), encoded by k141_122_84.

Genes: k141_125_79, k141_17_20, k141_70_12, k141_122_84